One subsystem of CP063780 (sDiegoMart/coralme), a genome-scale metabolic model of an organism or community that the file does not name: 9 reactions and 3 genes.
The model file names no subsystems; reactions are grouped by the subsystem or pathway that their identifiers have in BiGG, VMH, KEGG or MetaCyc, so a group may be only a fragment of its pathway.

1. TRNA guanosine34 transglycosylase  trnaasp, EC 2.4.2.29
   7-aminomethyl-7-deazaguanine + TRNA(Asp) => Guanine + TRNA Asp preQ1 modified  (cytosol)
   Genes: G_PA14_14600 [IH404_23330]

2. S adenosylmethioninetRNA ribosyltransferase isomerase  trnaasp, EC 2.4.99.17
   S-Adenosyl-L-methionine + TRNA Asp preQ1 modified => 2 H+ + Adenine + L-Methionine + Trnaasp epoxyqueuosine34  (cytosol)
   Genes: G_PA14_14590 [IH404_23335]

3. Epoxyqueuosine reductase  trnaasp, EC 1.17.99.6
   H+ + NADH + Trnaasp epoxyqueuosine34 => H2O + NAD+ + TRNA asp queuosine34  (cytosol)
   Genes: G_PA14_65400 [IH404_03420]

4. TRNA guanosine34 transglycosylase  trnatyr, EC 2.4.2.29
   TRNA(Tyr) + 7-aminomethyl-7-deazaguanine => Guanine + TRNA Tyr preQ1 modified  (cytosol)
   Genes: G_PA14_14600 [IH404_23330]

5. S adenosylmethioninetRNA ribosyltransferase isomerase  trnatyr, EC 2.4.99.17
   S-Adenosyl-L-methionine + TRNA Tyr preQ1 modified => 2 H+ + Adenine + L-Methionine + Trnatyr epoxyqueuosine34  (cytosol)
   Genes: G_PA14_14590 [IH404_23335]

6. Epoxyqueuosine reductase  trnatyr, EC 1.17.99.6
   H+ + NADH + Trnatyr epoxyqueuosine34 => H2O + NAD+ + TRNA tyr queuosine34  (cytosol)
   Genes: G_PA14_65400 [IH404_03420]

7. TRNA guanosine34 transglycosylase  trnahis, EC 2.4.2.29
   TRNA(His) + 7-aminomethyl-7-deazaguanine => Guanine + L Histidyl tRNA His preQ1 modified  (cytosol)
   Genes: G_PA14_14600 [IH404_23330]

8. S adenosylmethioninetRNA ribosyltransferase isomerase  trnahis, EC 2.4.99.17
   S-Adenosyl-L-methionine + L Histidyl tRNA His preQ1 modified => 2 H+ + Adenine + L-Methionine + L Histidyl tRNA His epoxyqueuosine34  (cytosol)
   Genes: G_PA14_14590 [IH404_23335]

9. Epoxyqueuosine reductase  trnahis, EC 1.17.99.6
   H+ + NADH + L Histidyl tRNA His epoxyqueuosine34 => H2O + NAD+ + L Histidyl tRNA His queuosine34  (cytosol)
   Genes: G_PA14_65400 [IH404_03420]

Genes: G_PA14_14600, G_PA14_14590, G_PA14_65400

Subsystem: Cofactor and Prosthetic Group Biosynthesis, Queuosine biosynthesis